One subsystem of Path2Models BMID000000140716, a genome-scale metabolic model of Synechocystis sp. PCC 6803 substr. PCC-N: 13 reactions and 8 genes.
The model assigns no subsystems; reactions are grouped by the KEGG pathway of their KEGG reaction, so a group may be only a fragment of its pathway. Arrows are two-way because the pipeline did not curate directions.

- CoA + acetoacetyl-CoA(4-) ⇌ 2 acetyl-CoA(4-) in the intracellular. Acetyl-CoA:acetyl-CoA C-acetyltransferase (EC 2.3.1.16, 2.3.1.9), encoded by SYNPCCN_1305.
- H2O + N-formylanthranilate ⇌ H(+) + anthranilate + formate in the intracellular. N-Formylanthranilate amidohydrolase (EC 3.5.1.9), encoded by SYNPCCN_1481.
- H(+) + L-kynurenine zwitterion + formate ⇌ N-formyl-L-kynurenine zwitterion + H2O in the intracellular. N-Formyl-L-kynurenine amidohydrolase (EC 3.5.1.9), encoded by SYNPCCN_1481.
- H2O + 5-hydroxy-N-formylkynurenine ⇌ H(+) + 5-hydroxy-L-kynurenine + formate in the intracellular. Aryl-formylamine amidohydrolase (EC 3.5.1.9), encoded by SYNPCCN_1481.
- H2O + indole-3-acetamide ⇌ NH4(+) + indole-3-acetate in the intracellular. Indole-3-acetamide amidohydrolase (EC 3.5.1.4), encoded by SYNPCCN_2560 or MetaCyc_GJOT_2489_MONOMER.
- H(+) + indole-3-acetonitrile + 2 H2O ⇌ H(+) + NH4(+) + indole-3-acetate in the intracellular. 3-Indoleacetonitrile aminohydrolase (EC 3.5.5.1), encoded by MetaCyc_GJOT_2800_MONOMER.
- H2O + 5-hydroxykynurenamine + dioxygen ⇌ NH4(+) + H2O + hydrogen peroxide + quinoline-4,6-diol in the intracellular. 5-Hydroxykynurenamine:oxygen oxidoreductase(deaminating)(flavin-containing) (EC 1.4.3.4), encoded by SYNPCCN_2175.
- dioxygen + 3-Hydroxykynurenamine ⇌ NH4(+) + hydrogen peroxide + quinoline-4,8-diol in the intracellular. 3-Hydroxykynurenamine:oxygen oxidoreductase(deaminating)(flavin-containing) (EC 1.4.3.4), encoded by SYNPCCN_2175.
- H(+) + H2O + serotonin + dioxygen ⇌ H(+) + (5-hydroxyindol-3-yl)acetaldehyde + NH4(+) + hydrogen peroxide in the intracellular. 5-Hydroxytryptamine:oxygen oxidoreductase(deaminating)(flavin-containing) (EC 1.4.3.21, 1.4.3.22, 1.4.3.4), encoded by SYNPCCN_2175.
- H(+) + H2O + dioxygen + tryptaminium ⇌ H(+) + NH4(+) + hydrogen peroxide + indole-3-acetaldehyde in the intracellular. Tryptamine:oxygen oxidoreductase(deaminating) (EC 1.4.3.21, 1.4.3.22, 1.4.3.4), encoded by SYNPCCN_2175.
- H(+) + indole-3-acetaldehyde + NADPH ⇌ tryptophol + NADP(+) in the intracellular. indole-3-ethanol:NADP+ oxidoreductase (EC 1.1.1.-, 1.1.1.191, 1.1.1.2), encoded by MetaCyc_GJOT_1851_MONOMER.
- 2 H(+) + 2 hydrogen peroxide + 2 superoxide + Cinnavalininate ⇌ 2 3-hydroxyanthranilate + 4 dioxygen in the intracellular. R02670 (EC 1.11.1.21, 1.11.1.6), encoded by SYNPCCN_1398.
- H2O + quinolinate(2-) ⇌ cis,cis-2-amino-3-(3-oxoprop-1-enyl)but-2-enedioate in the intracellular. R04293, no gene assigned.

Genes: SYNPCCN_1305, SYNPCCN_2175, SYNPCCN_1481, SYNPCCN_2560, MetaCyc_GJOT_2489_MONOMER, SYNPCCN_1398, MetaCyc_GJOT_1851_MONOMER, MetaCyc_GJOT_2800_MONOMER

Subsystem: Tryptophan metabolism